Path2Models BMID000000141596: N-Glycan biosynthesis
Organism: Conexibacter woesei (strain DSM 14684 / JCM 11494 / NBRC 100937 / ID131577)
1 reaction and 1 gene.
The model assigns no subsystems; reactions are grouped by the KEGG pathway of their KEGG reaction, so a group may be only a fragment of its pathway. Arrows are two-way because the pipeline did not curate directions.

1. GDPmannose:dolichyl-phosphate O-beta-D-mannosyltransferase (MNXR59218_i), EC 2.4.1.83
   H(+) + GDP-alpha-D-mannose + Dolichyl phosphate ⇌ Dolichyl phosphate D-mannose + GDP(2-)  (intracellular)
   Genes: Cwoe_3591
   KEGG R01009